One subsystem of 1080_or_mb1_mdr_rdr_dp_mb2_lib_bz_fix (JorgeAEP/JorgeEspejel_MasterThesis), a genome-scale metabolic model of an organism or community that the file does not name: 8 reactions and 11 genes.
The model file names no subsystems; reactions are grouped by the subsystem or pathway that their identifiers have in BiGG, VMH, KEGG or MetaCyc, so a group may be only a fragment of its pathway.

- L-Alanine ⇌ D-Alanine in the cytosol. Alanine racemase (EC 5.1.1.1), encoded by NOCFIE_00619 or NOCFIE_01456 or NOCFIE_01948.
- 2-Oxoglutarate + L-Alanine ⇌ L-Glutamate + Pyruvate in the cytosol. L-alanine transaminase (EC 2.6.1.2), encoded by NOCFIE_00425 or NOCFIE_03922.
- 2-Oxoglutarate + L-Aspartate ⇌ L-Glutamate + Oxaloacetate in the cytosol. Aspartate transaminase (EC 2.6.1.1), encoded by NOCFIE_01133 or NOCFIE_03565.
- L-Alanine + Oxaloacetate ⇌ L-Aspartate + Pyruvate in the cytosol. E L-alanine-alpha-keto acid aminotransferase (EC 2.6.1.12), encoded by NOCFIE_00129.
- L-Aspartate + ATP + Ammonium → AMP + L-Asparagine + H+ + Diphosphate in the cytosol. Asparagine synthetase (EC 6.3.1.1, 6.3.5.4), encoded by NOCFIE_04589.
- L-Asparagine + H2O → L-Aspartate + Ammonium in the cytosol. L-asparaginase (EC 3.5.1.1, 3.5.1.38, 3.5.5.4), encoded by NOCFIE_04589.
- L-Aspartate + H2O + O2 → Hydrogen peroxide + Ammonium + Oxaloacetate in the cytosol. L-aspartate oxidase (EC 1.4.3.16, 1.4.3.2), encoded by NOCFIE_00367.
- D-Aspartate ⇌ L-Aspartate in the cytosol. Aspartate racemase (EC 5.1.1.13), encoded by NOCFIE_02084.

Genes: NOCFIE_00619, NOCFIE_01456, NOCFIE_01948, NOCFIE_00425, NOCFIE_03922, NOCFIE_04589, NOCFIE_00367, NOCFIE_02084, NOCFIE_01133, NOCFIE_03565, NOCFIE_00129

Subsystem: Alanine and Aspartate Metabolism